Amino sugar and nucleotide sugar metabolism in Niabella soli DSM 19437
Subsystem of KBase model GCF_000243115.2, a genome-scale metabolic model of Niabella soli DSM 19437. It holds 12 reactions and 26 genes.
The model file names no subsystems; reactions are grouped by the subsystem or pathway that their identifiers have in BiGG, VMH, KEGG or MetaCyc, so a group may be only a fragment of its pathway.

reaction | equation | compartment | EC | gene rule | PMID
rxn01322_c0: N-Acetylneuraminate pyruvate-lyase (N-acetyl-D-mannosamine-forming) | Neu5Ac <-> Pyruvate + N-Acetyl-D-mannosamine | cytosol | 2.7.1.59, 4.1.3.3, 4.2.1.66 | NIASO_RS03840 and NIASO_RS16085 | -
rxn00897_c0: N-acetyl-D-glucosamine 2-epimerase | N-Acetyl-D-glucosamine <-> N-Acetyl-D-mannosamine | cytosol | 2.7.1.59, 5.1.3.8 | NIASO_RS03820 | -
rxn00292_c0: UDP-N-acetyl-D-glucosamine 2-epimerase | H2O + UDP-N-acetylglucosamine -> UDP + N-Acetyl-D-mannosamine | cytosol | 3.2.1.183, 5.1.3.14 | NIASO_RS01375 | -
rxn00295_c0: UDP-N-acetyl-D-glucosamine 4-epimerase | UDP-N-acetylglucosamine <-> UDP-N-acetyl-D-galactosamine | cytosol | 5.1.3.2, 5.1.3.7 | NIASO_RS14075 | -
rxn01484_c0: N-Acetyl-D-glucosamine-6-phosphate amidohydrolase | H2O + N-Acetyl-D-glucosamine 6-phosphate <-> Acetate + D-Glucosamine phosphate | cytosol | 3.5.1.25 | NIASO_RS09000 and NIASO_RS11665 | -
rxn00552_c0: D-glucosamine-6-phosphate aminohydrolase (ketol isomerizing) | H2O + D-Glucosamine phosphate -> NH3 + D-fructose-6-phosphate | cytosol | 3.5.99.6 | NIASO_RS01455 and NIASO_RS11660 and NIASO_RS14720 | -
rxn01485_c0: D-Glucosamine 1-phosphate 1,6-phosphomutase | D-Glucosamine1-phosphate <-> D-Glucosamine phosphate | cytosol | 5.4.2.10 | NIASO_RS18290 | -
rxn00297_c0: UDP-N-acetyl-D-glucosamine 2-epimerase | UDP-N-acetylglucosamine <-> UDP-N-acetyl-D-mannosamine | cytosol | 5.1.3.14 | NIASO_RS01375 | -
rxn02285_c0: UDP-N-acetylmuramate:NADP+ oxidoreductase | NADP + UDP-MurNAc <-> NADPH + H+ + UDP-N-acetylglucosamine enolpyruvate | cytosol | 1.1.1.158, 1.3.1.98 | NIASO_RS19000 | -
rxn00461_c0: Phosphoenolpyruvate:UDP-N-acetyl-D-glucosamine 1-carboxyvinyl-transferase | UDP-N-acetylglucosamine + Phosphoenolpyruvate <-> Phosphate + UDP-N-acetylglucosamine enolpyruvate | cytosol | 2.5.1.7 | NIASO_RS12330 | -
rxn00016_c0: chitobiose N-acetylglucosaminohydrolase | H2O + Chitobiose -> 2 N-Acetyl-D-glucosamine | cytosol | 3.2.1.52 | NIASO_RS04570 and NIASO_RS04575 and NIASO_RS03815 and NIASO_RS01460 and NIASO_RS05935 and NIASO_RS02310 and NIASO_RS03525 and NIASO_RS03120 and NIASO_RS16670 and NIASO_RS12835 and NIASO_RS04535 and NIASO_RS00155 and NIASO_RS17610 | -
rxn01505_c0: N-Acetyl-D-glucosamine 1-phosphate 1,6-phosphomutase | N-Acetyl-D-glucosamine 6-phosphate -> N-Acetyl-D-glucosamine1-phosphate | cytosol | 5.4.2.3 | - | -

Genes: NIASO_RS03840, NIASO_RS16085, NIASO_RS01375, NIASO_RS14075, NIASO_RS09000, NIASO_RS11665, NIASO_RS01455, NIASO_RS11660, NIASO_RS14720, NIASO_RS19000, NIASO_RS12330, NIASO_RS04570, NIASO_RS04575, NIASO_RS03815, NIASO_RS01460, NIASO_RS05935, NIASO_RS02310, NIASO_RS03525, NIASO_RS03120, NIASO_RS16670, NIASO_RS12835, NIASO_RS04535, NIASO_RS00155, NIASO_RS17610, NIASO_RS03820, NIASO_RS18290